One subsystem of AGORA2 Helicobacter pylori HLJHP256, a genome-scale metabolic model of Helicobacter pylori HLJHP256, version 2.01: 25 reactions and 21 genes.
Reactions are grouped by the subsystem they have in other AGORA2 strains.

1. 4-amino-4-deoxychorismate synthase, EC 2.6.1.85
   chorismate + L-glutamine → 4-amino-4-deoxychorismate + L-glutamate  (cytoplasm)
   Genes: 1214221.3.385_22.peg or 1214221.3.989_21.peg

2. 4-aminobenzoate synthase, EC 4.1.3.38
   4-amino-4-deoxychorismate → 4-Aminobenzoate + H+ + Pyruvate  (cytoplasm)
   Genes: 1214221.3.385_22.peg

3. dihydropteroate synthase, EC 2.5.1.15
   2-Amino-4-hydroxy-6-hydroxymethyl-7,8-dihydropteridine + 4-Aminobenzoate → Dihydropteroate + H2O  (cytoplasm)
   Genes: B441_RS0105410 or WP_017281862.1 or WP_017281999.1

4. dihydrofolate synthase, EC 6.3.2.12
   ATP + Dihydropteroate + L-glutamate → ADP + 7,8-Dihydrofolate + H+ + phosphate  (cytoplasm)
   Genes: 1214221.3.735_11_19.peg

5. dihydrofolate reductase, EC 1.5.1.3
   7,8-Dihydrofolate + NADP+ ⇌ Folate + NADPH  (cytoplasm)
   Genes: B441_RS0105410

6. Dihydrofolate Reductase, EC 1.5.1.3
   7,8-Dihydrofolate + H+ + NADPH ⇌ NADP+ + 5,6,7,8-Tetrahydrofolate  (cytoplasm)
   Genes: 1214221.3.1042_13.peg

7. 5-Formyltetrahydrofolate:L-glutamate N-formiminotransferase
   5-formyltetrahydrofolate(2-) + L-glutamate ⇌ H+ + N-Formyl-L-glutamate + 5,6,7,8-Tetrahydrofolate  (cytoplasm)
   Genes: B441_RS0105940 or WP_017281932.1

8. TetrahydrofolateL-glutamate gamma-ligase (ADP-forming), EC 6.3.2.17
   ATP + L-glutamate + 5,6,7,8-Tetrahydrofolate → ADP + H+ + phosphate + Tetrahydrofolyl-[Glu](2)  (cytoplasm)
   Genes: 1214221.3.735_11_19.peg

9. Glutamate formiminotransferase (EC 2.1.2.5) @ Glutamate formyltransferase
   5-Formiminotetrahydrofolate + L-glutamate ⇌ N-Formimidoyl-L-glutamate + H+ + 5,6,7,8-Tetrahydrofolate  (cytoplasm)
   Genes: WP_017281932.1 or B441_RS0105940

10. dihydropteroate synthase, EC 2.5.1.15
   2-Amino-4-hydroxy-6-hydroxymethyl-7,8-dihydropteridine diphosphate + 4-Aminobenzoate → Dihydropteroate + Diphosphate  (cytoplasm)
   Genes: 1214221.3.1042_13.peg

11. Folylpolyglutamate Synthetase (10Fthf), EC 6.3.2.17
   10-Formyltetrahydrofolate + ATP + 4 L-glutamate → 10-formyltetrahydrofolate-[Glu](5) + ADP + 3 H2O + H+ + phosphate  (cytoplasm)
   Genes: (WP_025447965.1 or B441_RS0103855) and B441_RS0103855

12. Meso-diaminopimelate D-dehydrogenase, EC 1.4.1.16
   meso-2,6-Diaminoheptanedioate + H2O + NADP+ ⇌ H+ + L-2-Amino-6-oxopimelate + NADPH + Ammonium  (cytoplasm)
   Genes: 1214221.3.388.peg

13. Dihydroneopterin triphosphate pyrophosphatase, EC 3.6.1.-
   7,8-dihydroneopterin 3-triphosphate(4-) + H2O → Dihydroneopterin monophosphate + H+ + Diphosphate  (cytoplasm)

14. Dihydroneopterin monophosphate dephosphorylase, EC 3.6.1.-
   Dihydroneopterin monophosphate + H2O → Dihydroneopterin + phosphate  (cytoplasm)

15. dihydroneopterin aldolase, EC 4.1.2.25
   Dihydroneopterin → 2-Amino-4-hydroxy-6-hydroxymethyl-7,8-dihydropteridine + glycolaldehyde  (cytoplasm)
   Genes: 1214221.3.1413_7.peg or 1214221.3.792_7.peg

16. 2-amino-4-hydroxy-6-hydroxymethyldihydropteridine diphosphokinase, EC 2.7.6.3
   2-Amino-4-hydroxy-6-hydroxymethyl-7,8-dihydropteridine + ATP → 2-Amino-4-hydroxy-6-hydroxymethyl-7,8-dihydropteridine diphosphate + AMP + H+  (cytoplasm)
   Genes: 1214221.3.259.peg

17. 5-Formethyltetrahydrofolate Cyclo-Ligase, EC 6.3.3.2
   5-formyltetrahydrofolate(2-) + ATP → ADP + 5,10-Methenyltetrahydrofolate + phosphate  (cytoplasm)
   Genes: WP_017282185.1 or B441_RS0107660

18. Methenyltetrahydrofolate Cyclohydrolase, EC 3.5.4.9
   H2O + 5,10-Methenyltetrahydrofolate ⇌ 10-Formyltetrahydrofolate + H+  (cytoplasm)
   Genes: B441_RS0100720 and B441_RS0100720

19. formyltetrahydrofolate deformylase, EC 3.5.1.10
   10-Formyltetrahydrofolate + H2O → Formate + H+ + 5,6,7,8-Tetrahydrofolate  (cytoplasm)
   Genes: WP_017281751.1 or B441_RS0104550

20. Methylenetetrahydrofolate Dehydrogenase (NADP), EC 1.5.1.5
   5,10-Methylenetetrahydrofolate + NADP+ ⇌ 5,10-Methenyltetrahydrofolate + NADPH  (cytoplasm)
   Genes: B441_RS0100720 and B441_RS0100720

21. GTP 7, 8-8, 9-Dihydrolase, EC 3.5.4.16
   GTP + H2O → Formamidopyrimidine nucleoside triphosphate  (cytoplasm)
   Genes: B441_RS0106820

22. Formamidopyrimidine Nucleoside Triphosphate 7, 8-8, 9-Dihydrolase, EC 3.5.4.16
   Formamidopyrimidine nucleoside triphosphate + H2O → 2,5-Diaminopyrimidine nucleoside triphosphate + Formate + H+  (cytoplasm)
   Genes: B441_RS0106820

23. GTP 7, 8-8, 9-Dihydrolase, EC 3.5.4.16
   2,5-Diaminopyrimidine nucleoside triphosphate → 2,5-Diamino-6-(5-triphosphoryl-3,4-trihydroxy-2-oxopentyl)- amino-4-oxopyrimidine  (cytoplasm)
   Genes: B441_RS0106820

24. 2-Amino-4-Hydroxy-6- (Erythro-1, 2, 3-Trihydroxypropyl) Dihydropteridine Triphosphate 7, 8-8, 9-Dihydrolase, EC 3.5.4.16
   7,8-dihydroneopterin 3-triphosphate(4-) + H2O → 2,5-Diamino-6-(5-triphosphoryl-3,4-trihydroxy-2-oxopentyl)- amino-4-oxopyrimidine  (cytoplasm)
   Genes: B441_RS0106820

25. 5-Methyltetrahydrofolate:NAD+ Oxidoreductase / Ec:1.5.1.20
   5-Methyltetrahydrofolate + NAD+ ⇌ 2 H+ + 5,10-Methylenetetrahydrofolate + NADH  (cytoplasm)

Subsystem: Folate metabolism